Tyrosine metabolism in Listeria monocytogenes serotype 1/2a str. 10-1321
Subsystem of 1196191.3 (emmamglass/PATHGENN), a genome-scale metabolic model of Listeria monocytogenes serotype 1/2a str. 10-1321. It holds 3 reactions and 4 genes.
The model file names no subsystems; reactions are grouped by the subsystem or pathway that their identifiers have in BiGG, VMH, KEGG or MetaCyc, so a group may be only a fragment of its pathway.
The model names genes by KEGG entries, such as siv:SSIL_3715. These are probably homologs, not this organism's own genes.

- 3-Fumarylpyruvate + H2O => Pyruvate + H+ + Fumarate in the cytosol. 3-Fumarylpyruvate Fumarylhydrolase (EC 3.7.1.-, 3.7.1.20, 3.7.1.5), encoded by siv:SSIL_3715.
- 3,4-Dihydroxymandelaldehyde + NADH + H+ <=> 3,4-Dihydroxyphenylethyleneglycol + NAD in the cytosol. 3,4-Dihydroxyphenylglycolaldehyde Reductase (EC 1.1.1.1), encoded by lmo:lmo1634 or reh:H16_B1699 or btw:BF38_4662.
- 2 p-hydroxyphenylpyruvate + O2 => 2 4-Hydroxyphenylacetate + 2 CO2 in the cytosol. 4-Hydroxyphenylpyruvate:oxygen oxidoreductase (decarboxylating) (EC 1.2.3.13), no gene assigned.